Pathway: Phenylalanine, tyrosine and tryptophan biosynthesis - Brucella suis bv. 2 Bs143CITA
KEGG pathway bsui00400
Organism: Brucella suis bv. 2 Bs143CITA (Prokaryotes > Bacteria > Alphaproteobacteria > Brucella)
Genes are placed on KEGG's reference pathway by orthology. The organism may not use every step.
Class: Metabolism > Amino acid metabolism

## Shikimate pathway, phosphoenolpyruvate + erythrose-4P => chorismate (module M00022, complete in this genome)
(1) Phosphoenolpyruvate + D-Erythrose 4-phosphate => 2-Dehydro-3-deoxy-D-arabino-heptonate 7-phosphate. Phosphoenolpyruvate + D-Erythrose 4-phosphate + H2O <=> 2-Dehydro-3-deoxy-D-arabino-heptonate 7-phosphate + Orthophosphate (R01826, EC 2.5.1.54). Catalysed by 3-deoxy-7-phosphoheptulonate synthase: BSSP1_I0690.
(2) 2-Dehydro-3-deoxy-D-arabino-heptonate 7-phosphate => 3-Dehydroquinate. 2-Dehydro-3-deoxy-D-arabino-heptonate 7-phosphate <=> 3-Dehydroquinate + Orthophosphate (R03083, EC 4.2.3.4). Catalysed by 3-dehydroquinate synthase: BSSP1_I1827.
(3) 3-Dehydroquinate <=> 3-Dehydroshikimate. 3-Dehydroquinate <=> 3-Dehydroshikimate + H2O (R03084, EC 4.2.1.10). Catalysed by 3-dehydroquinate dehydratase II: aroQ (BSSP1_I0795).
(4) 3-Dehydroshikimate <=> Shikimate. Shikimate + NADP+ <=> 3-Dehydroshikimate + NADPH + H+ (R02413, EC 1.1.1.25). Catalysed by shikimate dehydrogenase: aroE (BSSP1_I1867).
(5) Shikimate => Shikimate 3-phosphate. ATP + Shikimate <=> ADP + Shikimate 3-phosphate (R02412, EC 2.7.1.71). Catalysed by shikimate kinase: BSSP1_I1828.
(6) Shikimate 3-phosphate <=> 5-O-(1-Carboxyvinyl)-3-phosphoshikimate. Phosphoenolpyruvate + Shikimate 3-phosphate <=> Orthophosphate + 5-O-(1-Carboxyvinyl)-3-phosphoshikimate (R03460, EC 2.5.1.19). Catalysed by 3-phosphoshikimate 1-carboxyvinyltransferase: aroA (BSSP1_I0020).
(7) 5-O-(1-Carboxyvinyl)-3-phosphoshikimate => Chorismate. 5-O-(1-Carboxyvinyl)-3-phosphoshikimate <=> Chorismate + Orthophosphate (R01714, EC 4.2.3.5). Catalysed by chorismate synthase: BSSP1_I1275.

## Tryptophan biosynthesis, chorismate => tryptophan (module M00023, complete in this genome)
(1) Chorismate => Anthranilate. Chorismate + Ammonia <=> Anthranilate + Pyruvate + H2O (R00985, EC 4.1.3.27). Catalysed by anthranilate synthase: BSSP1_I1589. Alternatively: Chorismate + L-Glutamine <=> Anthranilate + Pyruvate + L-Glutamate (R00986, EC 4.1.3.27). Catalysed by anthranilate synthase: BSSP1_I1589.
(2) Anthranilate <=> N-(5-Phospho-D-ribosyl)anthranilate. N-(5-Phospho-D-ribosyl)anthranilate + Diphosphate <=> Anthranilate + 5-Phospho-alpha-D-ribose 1-diphosphate (R01073, EC 2.4.2.18). Catalysed by anthranilate phosphoribosyltransferase: trpD (BSSP1_I0559).
(3) N-(5-Phospho-D-ribosyl)anthranilate <=> 1-(2-Carboxyphenylamino)-1-deoxy-D-ribulose 5-phosphate (R03509, EC 5.3.1.24). Catalysed by phosphoribosylanthranilate isomerase: BSSP1_I1909.
(4) 1-(2-Carboxyphenylamino)-1-deoxy-D-ribulose 5-phosphate <=> Indoleglycerol phosphate. 1-(2-Carboxyphenylamino)-1-deoxy-D-ribulose 5-phosphate <=> Indoleglycerol phosphate + CO2 + H2O (R03508, EC 4.1.1.48). Catalysed by indole-3-glycerol phosphate synthase: trpC (BSSP1_I0558).
(5) Indoleglycerol phosphate <=> L-Tryptophan. L-Serine + Indoleglycerol phosphate <=> L-Tryptophan + D-Glyceraldehyde 3-phosphate + H2O (R02722, EC 4.2.1.20). Catalysed by tryptophan synthase alpha chain: trpA (BSSP1_I1906); tryptophan synthase beta chain: BSSP1_I1908.

## Phenylalanine biosynthesis, chorismate => phenylpyruvate => phenylalanine (module M00024, partly present)
(1) Chorismate <=> Prephenate (R01715, EC 5.4.99.5). Catalysed by chorismate mutase: BSSP1_II1265.
(2) Prephenate => Phenylpyruvate. Prephenate <=> Phenylpyruvate + H2O + CO2 (R01373, EC 4.2.1.51). Catalysed by prephenate dehydratase: BSSP1_I0032.
(3) Phenylpyruvate <=> L-Phenylalanine. L-Phenylalanine + 2-Oxoglutarate <=> Phenylpyruvate + L-Glutamate (R00694, EC 2.6.1.1, 2.6.1.9). Catalysed by aspartate aminotransferase: BSSP1_I1514; histidinol-phosphate aminotransferase: hisC (BSSP1_I1073), hisC (BSSP1_I1788).

## Further reactions
- Prephenate <=> 3-(4-Hydroxyphenyl)pyruvate. Prephenate + NAD+ <=> 3-(4-Hydroxyphenyl)pyruvate + CO2 + NADH + H+ (R01728, EC 1.3.1.12). Catalysed by cyclohexadieny/prephenate dehydrogenase: BSSP1_I1789.
- 3-(4-Hydroxyphenyl)pyruvate <=> L-Tyrosine. L-Tyrosine + 2-Oxoglutarate <=> 3-(4-Hydroxyphenyl)pyruvate + L-Glutamate (R00734, EC 2.6.1.1, 2.6.1.9). Catalysed by aspartate aminotransferase: BSSP1_I1514; histidinol-phosphate aminotransferase: hisC.
- L-Arogenate => L-Tyrosine. L-Arogenate + NAD+ <=> L-Tyrosine + CO2 + NADH + H+ (R00732, EC 1.3.1.43). Catalysed by cyclohexadieny/prephenate dehydrogenase: BSSP1_I1789.
- L-Arogenate => L-Phenylalanine. L-Arogenate <=> L-Phenylalanine + H2O + CO2 (R00691, EC 4.2.1.51). Catalysed by prephenate dehydratase: BSSP1_I0032.
- Indoleglycerol phosphate <=> Indole. Indoleglycerol phosphate <=> Indole + D-Glyceraldehyde 3-phosphate (R02340, EC 4.2.1.20). Catalysed by tryptophan synthase alpha chain: trpA; tryptophan synthase beta chain: BSSP1_I1908.
- Indole => L-Tryptophan. L-Serine + Indole <=> L-Tryptophan + H2O (R00674, EC 4.2.1.20). Catalysed by tryptophan synthase alpha chain: trpA; tryptophan synthase beta chain: BSSP1_I1908.

## Compounds on the reference map, across all species
Phosphoenolpyruvate; L-Tryptophan; L-Phenylalanine; L-Tyrosine; Anthranilate; 5-Phospho-alpha-D-ribose 1-diphosphate; Phenylpyruvate; 3,4-Dihydroxybenzoate; Chorismate; Prephenate; D-Erythrose 4-phosphate; Quinate; D-Fructose 1,6-bisphosphate; L-Aspartate 4-semialdehyde; Indole; Shikimate; 3-Hydroxybenzoate; L-Arogenate; 3-Dehydroquinate; D-Fructose 1-phosphate; 3-(4-Hydroxyphenyl)pyruvate; 5-O-(1-Carboxyvinyl)-3-phosphoshikimate; 1-(2-Carboxyphenylamino)-1-deoxy-D-ribulose 5-phosphate; 3-Dehydroshikimate; Shikimate 3-phosphate; Indoleglycerol phosphate; N-(5-Phospho-D-ribosyl)anthranilate; 2-Dehydro-3-deoxy-D-arabino-heptonate 7-phosphate; 6-Deoxy-5-ketofructose 1-phosphate; 2-Amino-3,7-dideoxy-D-threo-hept-6-ulosonic acid; L-Homophenylalanine; 2-Oxo-4-phenylbutyric acid; 2-Benzylmalic acid; 3-Benzylmalic acid; (4R,5R)-4,5-Dihydroxycyclohexa-1(6),2-diene-1-carboxylate

## Modules complete in this genome
- Shikimate pathway, phosphoenolpyruvate + erythrose-4P => chorismate (M00022)
- Tryptophan biosynthesis, chorismate => tryptophan (M00023)

## Related pathways
- Glycolysis / Gluconeogenesis; Pentose phosphate pathway; Ubiquinone and other terpenoid-quinone biosynthesis; Tyrosine metabolism; Phenylalanine metabolism; Benzoate degradation; Tryptophan metabolism; Carbon fixation by Calvin cycle; Folate biosynthesis; Biosynthesis of siderophore group nonribosomal peptides
